A KEGG organism pathway
Organism: Dactylosporangium aurantiacum (Prokaryotes > Bacteria > Actinomycetota > Dactylosporangium)
Genes are placed on KEGG's reference pathway by orthology. The organism may not use every step.

[Reaction sequence 1]
Step 1: Pyruvate => (S)-2-Acetolactate. (S)-2-Acetolactate + CO2 <=> 2 Pyruvate (R00226, EC 2.2.1.6). Catalysed by acetolactate synthase I/II/III large subunit: Daura_07255, Daura_28320; acetolactate synthase I/III small subunit: ilvN (Daura_07260), ilvN (Daura_28315).
Step 2: (S)-2-Acetolactate <=> 3-Hydroxy-3-methyl-2-oxobutanoic acid (R05071, EC 1.1.1.86). Catalysed by ketol-acid reductoisomerase: ilvC (Daura_07265).
Step 3: 3-Hydroxy-3-methyl-2-oxobutanoic acid => (R)-2,3-Dihydroxy-3-methylbutanoate. (R)-2,3-Dihydroxy-3-methylbutanoate + NADP+ <=> 3-Hydroxy-3-methyl-2-oxobutanoic acid + NADPH + H+ (R04440, EC 1.1.1.86). Catalysed by ketol-acid reductoisomerase: ilvC.
- Alternative to steps 2-3: (S)-2-Acetolactate => (R)-2,3-Dihydroxy-3-methylbutanoate. (R)-2,3-Dihydroxy-3-methylbutanoate + NADP+ <=> (S)-2-Acetolactate + NADPH + H+ (R04439, EC 1.1.1.86). Catalysed by ketol-acid reductoisomerase: ilvC.
Step 4: (R)-2,3-Dihydroxy-3-methylbutanoate => 3-Methyl-2-oxobutanoic acid. (R)-2,3-Dihydroxy-3-methylbutanoate <=> 3-Methyl-2-oxobutanoic acid + H2O (R04441, EC 4.2.1.9). Catalysed by dihydroxy-acid dehydratase: ilvD (Daura_07250).
Step 5: 3-Methyl-2-oxobutanoic acid <=> L-Valine. L-Valine + 2-Oxoglutarate <=> 3-Methyl-2-oxobutanoic acid + L-Glutamate (R01214, EC 2.6.1.42). Catalysed by branched-chain amino acid aminotransferase: Daura_07290, Daura_44745, Daura_48950.
Step 6: New starting compound: 2-Oxobutanoate => (S)-2-Aceto-2-hydroxybutanoate. Pyruvate + 2-Oxobutanoate <=> (S)-2-Aceto-2-hydroxybutanoate + CO2 (R08648, EC 2.2.1.6). Catalysed by acetolactate synthase I/II/III large subunit: Daura_07255, Daura_28320; acetolactate synthase I/III small subunit: ilvN.
Step 7: (S)-2-Aceto-2-hydroxybutanoate <=> (R)-3-Hydroxy-3-methyl-2-oxopentanoate (R05069, EC 1.1.1.86). Catalysed by ketol-acid reductoisomerase: ilvC.
Step 8: (R)-3-Hydroxy-3-methyl-2-oxopentanoate => (R)-2,3-Dihydroxy-3-methylpentanoate. (R)-2,3-Dihydroxy-3-methylpentanoate + NADP+ <=> (R)-3-Hydroxy-3-methyl-2-oxopentanoate + NADPH + H+ (R05068, EC 1.1.1.86). Catalysed by ketol-acid reductoisomerase: ilvC.
Step 9: (R)-2,3-Dihydroxy-3-methylpentanoate => (S)-3-Methyl-2-oxopentanoic acid. (R)-2,3-Dihydroxy-3-methylpentanoate <=> (S)-3-Methyl-2-oxopentanoic acid + H2O (R05070, EC 4.2.1.9). Catalysed by dihydroxy-acid dehydratase: ilvD.
Step 10: (S)-3-Methyl-2-oxopentanoic acid <=> L-Isoleucine. L-Isoleucine + 2-Oxoglutarate <=> (S)-3-Methyl-2-oxopentanoic acid + L-Glutamate (R02199, EC 2.6.1.42). Catalysed by branched-chain amino acid aminotransferase: Daura_07290, Daura_44745, Daura_48950.

[Reaction sequence 2]
Step 1: L-Aspartate => 4-Phospho-L-aspartate. ATP + L-Aspartate <=> ADP + 4-Phospho-L-aspartate (R00480, EC 2.7.2.4). Catalysed by aspartate kinase: Daura_49225.
Step 2: 4-Phospho-L-aspartate => L-Aspartate 4-semialdehyde. L-Aspartate 4-semialdehyde + Orthophosphate + NADP+ <=> 4-Phospho-L-aspartate + NADPH + H+ (R02291, EC 1.2.1.11). Catalysed by aspartate-semialdehyde dehydrogenase: Daura_43140, Daura_49220.
Step 3: L-Aspartate 4-semialdehyde => (2S,4S)-4-Hydroxy-2,3,4,5-tetrahydrodipicolinate. L-Aspartate 4-semialdehyde + Pyruvate <=> (2S,4S)-4-Hydroxy-2,3,4,5-tetrahydrodipicolinate + H2O (R10147, EC 4.3.3.7). Catalysed by 4-hydroxy-tetrahydrodipicolinate synthase: dapA (Daura_08135), Daura_26825.
Step 4: (2S,4S)-4-Hydroxy-2,3,4,5-tetrahydrodipicolinate => 2,3,4,5-Tetrahydrodipicolinate. 2,3,4,5-Tetrahydrodipicolinate + NAD+ + H2O <=> (2S,4S)-4-Hydroxy-2,3,4,5-tetrahydrodipicolinate + NADH + H+ (R04198, EC 1.17.1.8). Catalysed by 4-hydroxy-tetrahydrodipicolinate reductase: Daura_08105. Alternatively: 2,3,4,5-Tetrahydrodipicolinate + NADP+ + H2O <=> (2S,4S)-4-Hydroxy-2,3,4,5-tetrahydrodipicolinate + NADPH + H+ (R04199, EC 1.17.1.8). Catalysed by 4-hydroxy-tetrahydrodipicolinate reductase: Daura_08105.
Step 5: 2,3,4,5-Tetrahydrodipicolinate => N-Succinyl-2-L-amino-6-oxoheptanedioate. Succinyl-CoA + 2,3,4,5-Tetrahydrodipicolinate + H2O <=> CoA + N-Succinyl-2-L-amino-6-oxoheptanedioate (R04365, EC 2.3.1.117). Catalysed by 2,3,4,5-tetrahydropyridine-2,6-dicarboxylate N-succinyltransferase: dapD (Daura_04920).
Step 6: N-Succinyl-2-L-amino-6-oxoheptanedioate => N-Succinyl-LL-2,6-diaminoheptanedioate. N-Succinyl-LL-2,6-diaminoheptanedioate + 2-Oxoglutarate <=> N-Succinyl-2-L-amino-6-oxoheptanedioate + L-Glutamate (R04475, EC 2.6.1.17). Catalysed by acetylornithine/N-succinyldiaminopimelate aminotransferase: Daura_40530; N-succinyldiaminopimelate aminotransferase: Daura_07825, Daura_32060.
Step 7: N-Succinyl-LL-2,6-diaminoheptanedioate => LL-2,6-Diaminoheptanedioate. N-Succinyl-LL-2,6-diaminoheptanedioate + H2O <=> Succinate + LL-2,6-Diaminoheptanedioate (R02734, EC 3.5.1.18). Catalysed by succinyl-diaminopimelate desuccinylase: Daura_04925.
Step 8: LL-2,6-Diaminoheptanedioate <=> meso-2,6-Diaminoheptanedioate (R02735, EC 5.1.1.7). Catalysed by diaminopimelate epimerase: Daura_08390.
Step 9: meso-2,6-Diaminoheptanedioate => L-Lysine. meso-2,6-Diaminoheptanedioate <=> L-Lysine + CO2 (R00451, EC 4.1.1.20). Catalysed by diaminopimelate decarboxylase: lysA (Daura_06570).

[Reaction sequence 3 (genes listed for only part of it)]
Step 1: L-Aspartate => 4-Phospho-L-aspartate. Reaction R00480 (Daura_49225), as in step 1 of reaction sequence 2.
Step 2: 4-Phospho-L-aspartate => L-Aspartate 4-semialdehyde. Reaction R02291 (Daura_43140, Daura_49220), as in step 2 of reaction sequence 2.
Step 3: L-Aspartate 4-semialdehyde => L-Homoserine. L-Homoserine + NAD+ <=> L-Aspartate 4-semialdehyde + NADH + H+ (R01773, EC 1.1.1.3). Catalysed by homoserine dehydrogenase: Daura_06575. Alternatively: L-Homoserine + NADP+ <=> L-Aspartate 4-semialdehyde + NADPH + H+ (R01775, EC 1.1.1.3). Catalysed by homoserine dehydrogenase: Daura_06575.
Step 4: L-Homoserine => O-Succinyl-L-homoserine. Succinyl-CoA + L-Homoserine <=> CoA + O-Succinyl-L-homoserine (R01777, EC 2.3.1.46). Catalysed by homoserine O-acetyltransferase/O-succinyltransferase: Daura_25580.
Step 5: O-Succinyl-L-homoserine => L-Cystathionine. O-Succinyl-L-homoserine + L-Cysteine <=> L-Cystathionine + Succinate (R03260, EC 2.5.1.48). Catalysed by cystathionine gamma-synthase: Daura_47265.
Step 6: From the product of step 3: L-Homoserine => O-Phospho-L-homoserine. ATP + L-Homoserine <=> ADP + O-Phospho-L-homoserine (R01771, EC 2.7.1.39). Catalysed by homoserine kinase: Daura_06600.
Step 7: O-Phospho-L-homoserine => L-Cystathionine. Reaction R13363. No gene is listed for this step.
Step 8: L-Cystathionine => L-Homocysteine. L-Cystathionine + H2O <=> L-Homocysteine + Ammonia + Pyruvate (R01286, EC 4.4.1.13). Catalysed by cysteine-S-conjugate beta-lyase: Daura_39160.
Step 9: L-Homocysteine => L-Methionine. 5-Methyltetrahydrofolate + L-Homocysteine <=> Tetrahydrofolate + L-Methionine (R00946, EC 2.1.1.13). Catalysed by 5-methyltetrahydrofolate--homocysteine methyltransferase: metH (Daura_41505). Alternatively: 5-Methyltetrahydropteroyltri-L-glutamate + L-Homocysteine <=> Tetrahydropteroyltri-L-glutamate + L-Methionine (R04405, EC 2.1.1.14). Catalysed by 5-methyltetrahydropteroyltriglutamate--homocysteine methyltransferase: metE (Daura_28010).

[Reaction sequence 4]
Step 1: 5-Phospho-alpha-D-ribose 1-diphosphate => 1-(5-Phospho-D-ribosyl)-ATP. 1-(5-Phospho-D-ribosyl)-ATP + Diphosphate <=> ATP + 5-Phospho-alpha-D-ribose 1-diphosphate (R01071, EC 2.4.2.17). Catalysed by ATP phosphoribosyltransferase: Daura_40610.
Step 2: 1-(5-Phospho-D-ribosyl)-ATP => Phosphoribosyl-AMP. 1-(5-Phospho-D-ribosyl)-ATP + H2O <=> Phosphoribosyl-AMP + Diphosphate (R04035, EC 3.6.1.31). Catalysed by phosphoribosyl-ATP pyrophosphohydrolase: Daura_40615.
Step 3: Phosphoribosyl-AMP => 5-(5-Phospho-D-ribosylaminoformimino)-1-(5-phosphoribosyl)-imidazole-4-carboxamide. Phosphoribosyl-AMP + H2O <=> 5-(5-Phospho-D-ribosylaminoformimino)-1-(5-phosphoribosyl)-imidazole-4-carboxamide (R04037, EC 3.5.4.19). Catalysed by phosphoribosyl-AMP cyclohydrolase: hisI (Daura_42385).
Step 4: 5-(5-Phospho-D-ribosylaminoformimino)-1-(5-phosphoribosyl)-imidazole-4-carboxamide <=> N-(5'-Phospho-D-1'-ribulosylformimino)-5-amino-1-(5''-phospho-D-ribosyl)-4-imidazolecarboxamide (R04640, EC 5.3.1.16). Catalysed by phosphoribosyl isomerase A: priA (Daura_42465).
Step 5: N-(5'-Phospho-D-1'-ribulosylformimino)-5-amino-1-(5''-phospho-D-ribosyl)-4-imidazolecarboxamide => D-erythro-1-(Imidazol-4-yl)glycerol 3-phosphate. N-(5'-Phospho-D-1'-ribulosylformimino)-5-amino-1-(5''-phospho-D-ribosyl)-4-imidazolecarboxamide + L-Glutamine <=> D-erythro-1-(Imidazol-4-yl)glycerol 3-phosphate + 1-(5'-Phosphoribosyl)-5-amino-4-imidazolecarboxamide + L-Glutamate (R04558, EC 4.3.2.10). Catalysed by imidazole glycerol-phosphate synthase subunit HisF: hisF (Daura_42460); imidazole glycerol-phosphate synthase subunit HisH: hisH (Daura_42475).
Step 6: D-erythro-1-(Imidazol-4-yl)glycerol 3-phosphate => 3-(Imidazol-4-yl)-2-oxopropyl phosphate. D-erythro-1-(Imidazol-4-yl)glycerol 3-phosphate <=> 3-(Imidazol-4-yl)-2-oxopropyl phosphate + H2O (R03457, EC 4.2.1.19). Catalysed by imidazoleglycerol-phosphate dehydratase: hisB (Daura_42485).
Step 7: 3-(Imidazol-4-yl)-2-oxopropyl phosphate => L-Histidinol phosphate. L-Histidinol phosphate + 2-Oxoglutarate <=> 3-(Imidazol-4-yl)-2-oxopropyl phosphate + L-Glutamate (R03243, EC 2.6.1.9). Catalysed by histidinol-phosphate aminotransferase: hisC (Daura_01435), Daura_42490, Daura_44895.
Step 8: L-Histidinol phosphate => L-Histidinol. L-Histidinol phosphate + H2O <=> L-Histidinol + Orthophosphate (R03013, EC 3.1.3.15). Catalysed by histidinol-phosphatase (PHP family): Daura_12525, Daura_28130; histidinol-phosphatase: hisN (Daura_05165), Daura_43455.
Step 9: L-Histidinol => L-Histidinal. L-Histidinol + NAD+ <=> L-Histidinal + NADH + H+ (R03012, EC 1.1.1.23). Catalysed by histidinol dehydrogenase: hisD (Daura_42495).
Step 10: L-Histidinal => L-Histidine. L-Histidinal + H2O + NAD+ <=> L-Histidine + NADH + H+ (R01163, EC 1.1.1.23). Catalysed by histidinol dehydrogenase: hisD.

[Reaction sequence 5]
Step 1: L-Glutamate => N-Acetyl-L-glutamate. Acetyl-CoA + L-Glutamate <=> CoA + N-Acetyl-L-glutamate (R00259, EC 2.3.1.1). Catalysed by amino-acid N-acetyltransferase: Daura_47455; glutamate N-acetyltransferase / amino-acid N-acetyltransferase: argJ (Daura_40540); N-acetylglutamate synthase: Daura_04905.
Step 2: N-Acetyl-L-glutamate => N-Acetyl-L-glutamate 5-phosphate. ATP + N-Acetyl-L-glutamate <=> ADP + N-Acetyl-L-glutamate 5-phosphate (R02649, EC 2.7.2.8). Catalysed by acetylglutamate kinase: argB (Daura_40535).
Step 3: N-Acetyl-L-glutamate 5-phosphate => N-Acetyl-L-glutamate 5-semialdehyde. N-Acetyl-L-glutamate 5-semialdehyde + Orthophosphate + NADP+ <=> N-Acetyl-L-glutamate 5-phosphate + NADPH + H+ (R03443, EC 1.2.1.38). Catalysed by N-acetyl-gamma-glutamyl-phosphate reductase: Daura_40545.
Step 4: N-Acetyl-L-glutamate 5-semialdehyde => N-Acetylornithine. N-Acetylornithine + 2-Oxoglutarate <=> N-Acetyl-L-glutamate 5-semialdehyde + L-Glutamate (R02283, EC 2.6.1.11). Catalysed by acetylornithine/N-succinyldiaminopimelate aminotransferase: Daura_40530.
Step 5: N-Acetylornithine => L-Ornithine. N-Acetylornithine + H2O <=> Acetate + L-Ornithine (R00669, EC 3.5.1.16). Catalysed by acetylornithine deacetylase: Daura_11790. Alternatively: N-Acetylornithine + L-Glutamate <=> L-Ornithine + N-Acetyl-L-glutamate (R02282, EC 2.3.1.35). Catalysed by glutamate N-acetyltransferase / amino-acid N-acetyltransferase: argJ.

[Reaction sequence 6]
Step 1: Glycerone phosphate <=> D-Glyceraldehyde 3-phosphate. D-Glyceraldehyde 3-phosphate <=> Glycerone phosphate (R01015, EC 5.3.1.1). Catalysed by triosephosphate isomerase (TIM): tpiA (Daura_09500).
Step 2: D-Glyceraldehyde 3-phosphate <=> 3-Phospho-D-glyceroyl phosphate. D-Glyceraldehyde 3-phosphate + Orthophosphate + NAD+ <=> 3-Phospho-D-glyceroyl phosphate + NADH + H+ (R01061, EC 1.2.1.12). Catalysed by glyceraldehyde 3-phosphate dehydrogenase (phosphorylating): gap (Daura_09490), gap (Daura_17815).
Step 3: 3-Phospho-D-glyceroyl phosphate <=> 3-Phospho-D-glycerate. ATP + 3-Phospho-D-glycerate <=> ADP + 3-Phospho-D-glyceroyl phosphate (R01512, EC 2.7.2.3). Catalysed by phosphoglycerate kinase: Daura_09495.
Step 4: 3-Phospho-D-glycerate <=> 2-Phospho-D-glycerate. 2-Phospho-D-glycerate <=> 3-Phospho-D-glycerate (R01518, EC 5.4.2.11). Catalysed by 2,3-bisphosphoglycerate-dependent phosphoglycerate mutase: Daura_03210.
Step 5: 2-Phospho-D-glycerate <=> Phosphoenolpyruvate. 2-Phospho-D-glycerate <=> Phosphoenolpyruvate + H2O (R00658, EC 4.2.1.11). Catalysed by enolase 1/2/3: eno (Daura_47485).
Step 6: Phosphoenolpyruvate => Pyruvate. ATP + Pyruvate <=> ADP + Phosphoenolpyruvate (R00200, EC 2.7.1.40). Catalysed by pyruvate kinase: pyk (Daura_09095).

[Reaction sequence 7]
Step 1: D-Fructose 6-phosphate + D-Glyceraldehyde 3-phosphate <=> D-Erythrose 4-phosphate + D-Xylulose 5-phosphate (R01067, EC 2.2.1.1). Catalysed by transketolase: Daura_09545, Daura_16030.
Step 2: D-Erythrose 4-phosphate + D-Fructose 6-phosphate <=> Sedoheptulose 7-phosphate + D-Glyceraldehyde 3-phosphate. Sedoheptulose 7-phosphate + D-Glyceraldehyde 3-phosphate <=> D-Erythrose 4-phosphate + D-Fructose 6-phosphate (R08575, EC 2.2.1.2). Catalysed by transaldolase: tal (Daura_09540).
Step 3: Sedoheptulose 7-phosphate + D-Glyceraldehyde 3-phosphate <=> D-Ribose 5-phosphate + D-Xylulose 5-phosphate (R01641, EC 2.2.1.1). Catalysed by transketolase: Daura_09545, Daura_16030.
Step 4: D-Xylulose 5-phosphate <=> D-Ribulose 5-phosphate. D-Ribulose 5-phosphate <=> D-Xylulose 5-phosphate (R01529, EC 5.1.3.1). Catalysed by ribulose-phosphate 3-epimerase: rpe (Daura_40660).
Step 5: D-Ribulose 5-phosphate <=> D-Ribose 5-phosphate. D-Ribose 5-phosphate <=> D-Ribulose 5-phosphate (R01056, EC 5.3.1.6). Catalysed by ribose 5-phosphate isomerase B: Daura_12725, Daura_45995.

[Reaction sequence 8]
Step 1: Oxaloacetate + Acetyl-CoA => Citrate. Citrate + CoA <=> Acetyl-CoA + H2O + Oxaloacetate (R00351, EC 2.3.3.1). Catalysed by citrate synthase: Daura_10850, Daura_34720, Daura_49100.
Step 2: Citrate => Isocitrate. Citrate <=> cis-Aconitate + H2O (R01325, EC 4.2.1.3). Catalysed by aconitate hydratase A / 2-methylisocitrate dehydratase: Daura_09785. Then: Isocitrate <=> cis-Aconitate + H2O (R01900, EC 4.2.1.3). Catalysed by aconitate hydratase A / 2-methylisocitrate dehydratase: Daura_09785. Alternatively: Citrate <=> Isocitrate (R01324, EC 4.2.1.3). Catalysed by aconitate hydratase A / 2-methylisocitrate dehydratase: Daura_09785.
Step 3: Isocitrate => 2-Oxoglutarate. Isocitrate + NADP+ <=> Oxalosuccinate + NADPH + H+ (R01899, EC 1.1.1.42). Catalysed by isocitrate dehydrogenase: Daura_31585, Daura_47590. Then: Oxalosuccinate <=> 2-Oxoglutarate + CO2 (R00268, EC 1.1.1.42). Catalysed by isocitrate dehydrogenase: Daura_31585, Daura_47590. Alternatively: Isocitrate + NADP+ <=> 2-Oxoglutarate + CO2 + NADPH + H+ (R00267, EC 1.1.1.42). Catalysed by isocitrate dehydrogenase: Daura_31585, Daura_47590.

[Reaction sequence 9]
Step 1: L-Glutamate => L-Glutamyl 5-phosphate. ATP + L-Glutamate <=> ADP + L-Glutamyl 5-phosphate (R00239, EC 2.7.2.11). Catalysed by glutamate 5-kinase: Daura_48315.
Step 2: L-Glutamyl 5-phosphate => L-Glutamate 5-semialdehyde. L-Glutamate 5-semialdehyde + Orthophosphate + NADP+ <=> L-Glutamyl 5-phosphate + NADPH + H+ (R03313, EC 1.2.1.41). Catalysed by glutamate-5-semialdehyde dehydrogenase: Daura_11575.
Step 3: L-Glutamate 5-semialdehyde => (S)-1-Pyrroline-5-carboxylate. L-Glutamate 5-semialdehyde <=> (S)-1-Pyrroline-5-carboxylate + H2O (R03314). Non-enzymatic.
Step 4: (S)-1-Pyrroline-5-carboxylate => L-Proline. L-Proline + NADP+ <=> (S)-1-Pyrroline-5-carboxylate + NADPH + H+ (R01251, EC 1.5.1.2). Catalysed by pyrroline-5-carboxylate reductase: proC (Daura_42990).

[Reaction sequence 10]
Step 1: Carbamoyl phosphate + L-Ornithine => L-Citrulline. Carbamoyl phosphate + L-Ornithine <=> Orthophosphate + L-Citrulline (R01398, EC 2.1.3.3). Catalysed by ornithine carbamoyltransferase: argF (Daura_40525).
Step 2: L-Citrulline + L-Aspartate => N-(L-Arginino)succinate. ATP + L-Citrulline + L-Aspartate <=> AMP + Diphosphate + N-(L-Arginino)succinate (R01954, EC 6.3.4.5). Catalysed by argininosuccinate synthase: argG (Daura_01845).
Step 3: N-(L-Arginino)succinate => L-Arginine + Fumarate. N-(L-Arginino)succinate <=> Fumarate + L-Arginine (R01086, EC 4.3.2.1). Catalysed by argininosuccinate lyase: argH (Daura_40515).

[Reaction sequence 11]
Step 1: L-Serine + L-Homocysteine => L-Cystathionine. L-Serine + L-Homocysteine <=> L-Cystathionine + H2O (R01290, EC 4.2.1.22). Catalysed by cystathionine beta-synthase: Daura_47345.
Step 2: L-Cystathionine => L-Cysteine. L-Cystathionine + H2O <=> L-Cysteine + Ammonia + 2-Oxobutanoate (R01001, EC 4.4.1.1). Catalysed by cystathionine gamma-lyase: Daura_07525, Daura_32545.

[Reaction sequence 12]
Step 1: Chorismate => Anthranilate. Chorismate + Ammonia <=> Anthranilate + Pyruvate + H2O (R00985, EC 4.1.3.27). Catalysed by anthranilate synthase component I: Daura_42380. Alternatively: Chorismate + L-Glutamine <=> Anthranilate + Pyruvate + L-Glutamate (R00986, EC 4.1.3.27). Catalysed by anthranilate synthase component I: Daura_42380.
Step 2: Anthranilate => N-(5-Phospho-D-ribosyl)anthranilate. N-(5-Phospho-D-ribosyl)anthranilate + Diphosphate <=> Anthranilate + 5-Phospho-alpha-D-ribose 1-diphosphate (R01073, EC 2.4.2.18). Catalysed by anthranilate phosphoribosyltransferase: trpD (Daura_43190).
Step 3: N-(5-Phospho-D-ribosyl)anthranilate <=> 1-(2-Carboxyphenylamino)-1-deoxy-D-ribulose 5-phosphate (R03509, EC 5.3.1.24). Catalysed by phosphoribosyl isomerase A: priA.
Step 4: 1-(2-Carboxyphenylamino)-1-deoxy-D-ribulose 5-phosphate => Indoleglycerol phosphate. 1-(2-Carboxyphenylamino)-1-deoxy-D-ribulose 5-phosphate <=> Indoleglycerol phosphate + CO2 + H2O (R03508, EC 4.1.1.48). Catalysed by indole-3-glycerol phosphate synthase: trpC (Daura_42360).
Step 5: Indoleglycerol phosphate => L-Tryptophan. L-Serine + Indoleglycerol phosphate <=> L-Tryptophan + D-Glyceraldehyde 3-phosphate + H2O (R02722, EC 4.2.1.20). Catalysed by tryptophan synthase alpha chain: Daura_42350, trpA (Daura_47185); tryptophan synthase beta chain: trpB (Daura_42355), trpB (Daura_47180); tryptophan synthase beta chain: Daura_39310.

[Reaction sequence 13 (genes listed for only part of it)]
Step 1: Phosphoenolpyruvate + D-Erythrose 4-phosphate => 2-Dehydro-3-deoxy-D-arabino-heptonate 7-phosphate. Phosphoenolpyruvate + D-Erythrose 4-phosphate + H2O <=> 2-Dehydro-3-deoxy-D-arabino-heptonate 7-phosphate + Orthophosphate (R01826, EC 2.5.1.54). Catalysed by 3-deoxy-7-phosphoheptulonate synthase: Daura_14355, Daura_42900.
Step 2: 2-Dehydro-3-deoxy-D-arabino-heptonate 7-phosphate => 3-Dehydroquinate. 2-Dehydro-3-deoxy-D-arabino-heptonate 7-phosphate <=> 3-Dehydroquinate + Orthophosphate (R03083, EC 4.2.3.4). Catalysed by 3-dehydroquinate synthase: aroB (Daura_40790).
Step 3: 3-Dehydroquinate => 3-Dehydroshikimate. Reaction R03084. No gene is listed for this step.
Step 4: 3-Dehydroshikimate => Shikimate. Reaction R02413. No gene is listed for this step.
Step 5: Shikimate => Shikimate 3-phosphate. ATP + Shikimate <=> ADP + Shikimate 3-phosphate (R02412, EC 2.7.1.71). Catalysed by shikimate kinase: Daura_40795.
Step 6: Shikimate 3-phosphate => 5-O-(1-Carboxyvinyl)-3-phosphoshikimate. Phosphoenolpyruvate + Shikimate 3-phosphate <=> Orthophosphate + 5-O-(1-Carboxyvinyl)-3-phosphoshikimate (R03460, EC 2.5.1.19). Catalysed by 3-phosphoshikimate 1-carboxyvinyltransferase: aroA (Daura_05180), aroA (Daura_43450).
Step 7: 5-O-(1-Carboxyvinyl)-3-phosphoshikimate => Chorismate. 5-O-(1-Carboxyvinyl)-3-phosphoshikimate <=> Chorismate + Orthophosphate (R01714, EC 4.2.3.5). Catalysed by chorismate synthase: aroC (Daura_40800).

[Reaction sequence 14]
Step 1: Chorismate <=> Prephenate (R01715, EC 5.4.99.5). Catalysed by chorismate mutase: Daura_47655.
Step 2: Prephenate => Phenylpyruvate. Prephenate <=> Phenylpyruvate + H2O + CO2 (R01373, EC 4.2.1.51). Catalysed by prephenate dehydratase: pheA (Daura_50720).
Step 3: Phenylpyruvate => L-Phenylalanine. L-Phenylalanine + 2-Oxoglutarate <=> Phenylpyruvate + L-Glutamate (R00694, EC 2.6.1.9). Catalysed by histidinol-phosphate aminotransferase: hisC, Daura_42490, Daura_44895.

[Reaction sequence 15]
Step 1: Chorismate => Prephenate. Reaction R01715 (Daura_47655), as in step 1 of reaction sequence 14.
Step 2: Prephenate => 3-(4-Hydroxyphenyl)pyruvate. Prephenate + NAD+ <=> 3-(4-Hydroxyphenyl)pyruvate + CO2 + NADH + H+ (R01728, EC 1.3.1.12). Catalysed by prephenate dehydrogenase: Daura_49385.
Step 3: 3-(4-Hydroxyphenyl)pyruvate => L-Tyrosine. L-Tyrosine + 2-Oxoglutarate <=> 3-(4-Hydroxyphenyl)pyruvate + L-Glutamate (R00734, EC 2.6.1.9). Catalysed by histidinol-phosphate aminotransferase: hisC, Daura_42490, Daura_44895.

[Reaction sequence 16 (genes listed for only part of it)]
Step 1: Pyruvate => (R)-2-Methylmalate. Reaction R07399. No gene is listed for this step.
Step 2: (R)-2-Methylmalate => 2-Methylmaleate. (R)-2-Methylmalate <=> 2-Methylmaleate + H2O (R03896, EC 4.2.1.35). Catalysed by 3-isopropylmalate/(R)-2-methylmalate dehydratase large subunit: leuC (Daura_07475); 3-isopropylmalate/(R)-2-methylmalate dehydratase small subunit: leuD (Daura_07480).
Step 3: 2-Methylmaleate => D-erythro-3-Methylmalate. 2-Methylmaleate + H2O <=> D-erythro-3-Methylmalate (R03898, EC 4.2.1.35). Catalysed by 3-isopropylmalate/(R)-2-methylmalate dehydratase large subunit: leuC; 3-isopropylmalate/(R)-2-methylmalate dehydratase small subunit: leuD.
Step 4: D-erythro-3-Methylmalate => 2-Oxobutanoate. 2-Oxobutanoate + CO2 + NADH + H+ <=> D-erythro-3-Methylmalate + NAD+ (R00994, EC 1.1.1.85). Catalysed by 3-isopropylmalate dehydrogenase: Daura_07285.

[Reaction sequence 17 (genes listed for only part of it)]
Step 1: 3-Phospho-D-glycerate <=> 3-Phosphonooxypyruvate. 3-Phospho-D-glycerate + NAD+ <=> 3-Phosphonooxypyruvate + NADH + H+ (R01513, EC 1.1.1.95). Catalysed by D-3-phosphoglycerate dehydrogenase / 2-oxoglutarate reductase: serA (Daura_07280), serA (Daura_35660).
Step 2: 3-Phosphonooxypyruvate <=> O-Phospho-L-serine. O-Phospho-L-serine + 2-Oxoglutarate <=> 3-Phosphonooxypyruvate + L-Glutamate (R04173, EC 2.6.1.52). Catalysed by phosphoserine aminotransferase: Daura_49105.
Step 3: O-Phospho-L-serine => L-Serine. Reaction R00582. No gene is listed for this step.

[Reaction sequence 18 (genes listed for only part of it)]
Step 1: D-Ribulose 5-phosphate + Formaldehyde <=> D-arabino-Hex-3-ulose 6-phosphate. Reaction R05338. No gene is listed for this step.
Step 2: D-arabino-Hex-3-ulose 6-phosphate <=> D-Fructose 6-phosphate. Reaction R05339. No gene is listed for this step.
Step 3: D-Fructose 6-phosphate <=> D-Fructose 1,6-bisphosphate. ATP + D-Fructose 6-phosphate <=> ADP + D-Fructose 1,6-bisphosphate (R00756, EC 2.7.1.11). Catalysed by 6-phosphofructokinase 1: Daura_14395; ATP-dependent phosphofructokinase / diphosphate-dependent phosphofructokinase: Daura_42995.
Step 4: D-Fructose 1,6-bisphosphate <=> D-Glyceraldehyde 3-phosphate. D-Fructose 1,6-bisphosphate <=> Glycerone phosphate + D-Glyceraldehyde 3-phosphate (R01068, EC 4.1.2.13). Catalysed by fructose-bisphosphate aldolase, class II: Daura_48875, fbaA (Daura_51000).

[Further reactions]
- N-Acetyl-L-citrulline => L-Citrulline. N-Acetyl-L-citrulline + H2O <=> Acetate + L-Citrulline (R09107, EC 3.5.1.16). Catalysed by acetylornithine deacetylase: Daura_11790.
- L-Threonine => 2-Oxobutanoate. L-Threonine <=> 2-Oxobutanoate + Ammonia (R00996, EC 4.3.1.19). Catalysed by threonine dehydratase: Daura_10550, Daura_37125, Daura_47250, Daura_49935.
- L-Methionine => S-Adenosyl-L-methionine. Orthophosphate + Diphosphate + S-Adenosyl-L-methionine <=> ATP + L-Methionine + H2O (R00177, EC 2.5.1.6). Catalysed by S-adenosylmethionine synthetase: metK (Daura_30120), metK (Daura_40710).
- L-2-Aminoadipate => LysW-gamma-L-alpha-aminoadipate. L-2-Aminoadipate + alpha-Aminoadipate carrier protein LysW + ATP <=> LysW-gamma-L-alpha-aminoadipate + ADP + Orthophosphate (R09775, EC 6.3.2.43). Catalysed by [lysine-biosynthesis-protein LysW]---L-2-aminoadipate ligase: lysX (Daura_16095).
- LysW-gamma-L-alpha-aminoadipyl 6-phosphate => LysW-gamma-L-alpha-aminoadipate 6-semialdehyde. LysW-gamma-L-alpha-aminoadipyl 6-phosphate + NADPH + H+ <=> LysW-gamma-L-alpha-aminoadipate 6-semialdehyde + NADP+ + Orthophosphate (R09777, EC 1.2.1.103). Catalysed by [amino group carrier protein]-6-phospho-L-2-aminoadipate/5-phospho-L-glutamate reductase: argC (Daura_16045).
- O-Phospho-L-homoserine => L-Threonine. O-Phospho-L-homoserine + H2O <=> L-Threonine + Orthophosphate (R01466, EC 4.2.3.1). Catalysed by threonine synthase: Daura_02430, Daura_06580.
- LysW-L-glutamyl 5-phosphate => LysW-L-glutamate 5-semialdehyde. LysW-L-glutamyl 5-phosphate + NADPH + H+ <=> LysW-L-glutamate 5-semialdehyde + NADP+ + Orthophosphate (R10931, EC 1.2.1.106). Catalysed by [amino group carrier protein]-6-phospho-L-2-aminoadipate/5-phospho-L-glutamate reductase: argC.
- L-Arogenate => L-Phenylalanine. L-Arogenate <=> L-Phenylalanine + H2O + CO2 (R00691, EC 4.2.1.51). Catalysed by prephenate dehydratase: pheA.
- D-Ribose 5-phosphate => 5-Phospho-alpha-D-ribose 1-diphosphate. ATP + D-Ribose 5-phosphate <=> AMP + 5-Phospho-alpha-D-ribose 1-diphosphate (R01049, EC 2.7.6.1). Catalysed by ribose-phosphate pyrophosphokinase: Daura_04270, Daura_33835.
- Pyruvate => Oxaloacetate. ATP + Pyruvate + HCO3- <=> ADP + Orthophosphate + Oxaloacetate (R00344, EC 6.4.1.1). Catalysed by pyruvate carboxylase subunit A: Daura_00165.
- 3-Methyl-2-oxobutanoic acid => alpha-Isopropylmalate. alpha-Isopropylmalate + CoA <=> Acetyl-CoA + 3-Methyl-2-oxobutanoic acid + H2O (R01213, EC 2.3.3.13). Catalysed by 2-isopropylmalate synthase: cimA (Daura_07305), leuA (Daura_49235).
- alpha-Isopropylmalate => (2R,3S)-3-Isopropylmalate. (2R,3S)-3-Isopropylmalate <=> alpha-Isopropylmalate (R10170, EC 4.2.1.33). Catalysed by 3-isopropylmalate/(R)-2-methylmalate dehydratase large subunit: leuC; 3-isopropylmalate/(R)-2-methylmalate dehydratase small subunit: leuD.
- (2R,3S)-3-Isopropylmalate => 4-Methyl-2-oxopentanoate. (2R,3S)-3-Isopropylmalate + NAD+ <=> 4-Methyl-2-oxopentanoate + CO2 + NADH + H+ (R10052, EC 1.1.1.85). Catalysed by 3-isopropylmalate dehydrogenase: Daura_07285.
- L-Aspartate => L-Asparagine. ATP + L-Aspartate + L-Glutamine + H2O <=> AMP + Diphosphate + L-Asparagine + L-Glutamate (R00578, EC 6.3.5.4). Catalysed by asparagine synthase (glutamine-hydrolysing): asnB (Daura_09815), Daura_33550, Daura_34170, asnB (Daura_37925), Daura_38995, asnB (Daura_40390).
- L-Glutamate => L-Glutamine. ATP + L-Glutamate + Ammonia <=> ADP + Orthophosphate + L-Glutamine (R00253, EC 6.3.1.2). Catalysed by glutamine synthetase: Daura_07960, Daura_28240, Daura_28590, Daura_32030, glnA (Daura_43360), glnA (Daura_43395).
- L-Glutamine => L-Glutamate. 2 L-Glutamate + NADP+ <=> L-Glutamine + 2-Oxoglutarate + NADPH + H+ (R00114, EC 1.4.1.13). Catalysed by glutamate synthase (NADPH) large chain: gltB (Daura_09045); glutamate synthase (NADPH) small chain: Daura_09050, Daura_25905.
- L-Threonine <=> Glycine. L-Threonine <=> Glycine + Acetaldehyde (R00751, EC 4.1.2.48). Catalysed by threonine aldolase: Daura_42895.
- Glycine <=> L-Serine. 5,10-Methylenetetrahydrofolate + Glycine + H2O <=> Tetrahydrofolate + L-Serine (R00945, EC 2.1.2.1). Catalysed by glycine hydroxymethyltransferase: Daura_06680, Daura_07245, Daura_41510.
- L-Serine => Pyruvate. L-Serine <=> Pyruvate + Ammonia (R00220, EC 4.3.1.17, 4.3.1.19). Catalysed by L-serine dehydratase: Daura_39395; threonine dehydratase: Daura_10550, Daura_37125, Daura_47250, Daura_49935.
- 2-Oxoglutarate <=> L-Glutamate. L-Alanine + 2-Oxoglutarate <=> Pyruvate + L-Glutamate (R00258, EC 2.6.1.2). Catalysed by alanine-synthesizing transaminase: Daura_37075.
- (S)-1-Pyrroline-5-carboxylate => L-Proline. L-Proline + NAD+ <=> (S)-1-Pyrroline-5-carboxylate + NADH + H+ (R01248, EC 1.5.1.2). Catalysed by pyrroline-5-carboxylate reductase: proC.
- L-Histidinol => L-Histidine. L-Histidinol + 2 NAD+ + H2O <=> L-Histidine + 2 NADH + 2 H+ (R01158, EC 1.1.1.23). Catalysed by histidinol dehydrogenase: hisD.
- L-Leucine <=> 4-Methyl-2-oxopentanoate. L-Leucine + 2-Oxoglutarate <=> 4-Methyl-2-oxopentanoate + L-Glutamate (R01090, EC 2.6.1.42). Catalysed by branched-chain amino acid aminotransferase: Daura_07290, Daura_44745, Daura_48950.

The pathway described above: Biosynthesis of amino acids - Dactylosporangium aurantiacum
KEGG pathway daur01230
Class: Pathway map

[Modules complete in this genome]
- Valine/isoleucine biosynthesis, pyruvate => valine / 2-oxobutanoate => isoleucine (M00019)
- Histidine biosynthesis, PRPP => histidine (M00026)
- Ornithine biosynthesis, glutamate => ornithine (M00028)
- Cysteine biosynthesis, homocysteine + serine => cysteine (M00338)
- Citrate cycle, first carbon oxidation, oxaloacetate => 2-oxoglutarate (M00010)
- Glycolysis, core module involving three-carbon compounds (M00002)
- PRPP biosynthesis, ribose-5P => PRPP (M00005)
- Pentose phosphate pathway, non-oxidative phase, fructose-6P => ribose-5P (M00007)
- Proline biosynthesis, glutamate => proline (M00015)
- Lysine biosynthesis, succinyl-DAP pathway, aspartate => lysine (M00016)
- Methionine biosynthesis, aspartate => homoserine => methionine (M00017)
- Threonine biosynthesis, aspartate => homoserine => threonine (M00018)
- Isoleucine biosynthesis, threonine => 2-oxobutanoate => isoleucine (M00570)
- Leucine biosynthesis, 2-oxoisovalerate => 2-oxoisocaproate (M00432)
- Arginine biosynthesis, ornithine => arginine (M00844)
